Path2Models BMID000000141596: Fatty acid elongation
Organism: Conexibacter woesei (strain DSM 14684 / JCM 11494 / NBRC 100937 / ID131577)
26 reactions and 47 genes.
The model assigns no subsystems; reactions are grouped by the KEGG pathway of their KEGG reaction, so a group may be only a fragment of its pathway. Arrows are two-way because the pipeline did not curate directions.

- CoA + 3-oxohexanoyl-CoA <-> acetyl-CoA(4-) + butanoyl-CoA in the intracellular. butanoyl-CoA:acetyl-CoA C-butanoyltransferase (EC 2.3.1.155, 2.3.1.16, 2.3.1.9), encoded by Cwoe_0195 or Cwoe_0305 or Cwoe_1504 or Cwoe_2056 or Cwoe_2347 or Cwoe_2359 or Cwoe_4001 or Cwoe_4643 or Cwoe_4698 or Cwoe_2064.
- CoA + 3-oxooctanoyl-CoA <-> acetyl-CoA(4-) + hexanoyl-CoA in the intracellular. Hexanoyl-CoA:acetyl-CoA C-acyltransferase (EC 2.3.1.155, 2.3.1.16, 2.3.1.9), encoded by Cwoe_2064.
- CoA + 3-oxodecanoyl-CoA <-> acetyl-CoA(4-) + octanoyl-CoA(4-) in the intracellular. Octanoyl-CoA:acetyl-CoA C-acyltransferase (EC 2.3.1.155, 2.3.1.16, 2.3.1.9), encoded by Cwoe_2064.
- CoA + 3-oxolauroyl-CoA <-> acetyl-CoA(4-) + decanoyl-CoA in the intracellular. Decanoyl-CoA:acetyl-CoA C-acyltransferase (EC 2.3.1.155, 2.3.1.16, 2.3.1.9), encoded by Cwoe_2064.
- CoA + 3-oxotetradecanoyl-CoA <-> acetyl-CoA(4-) + lauroyl-CoA(4-) in the intracellular. Lauroyl-CoA:acetyl-CoA C-acyltransferase (EC 2.3.1.155, 2.3.1.16, 2.3.1.9), encoded by Cwoe_2064.
- CoA + 3-oxopalmitoyl-CoA(4-) <-> acetyl-CoA(4-) + myristoyl-CoA(4-) in the intracellular. myristoyl-CoA:acetylCoA C-myristoyltransferase (EC 2.3.1.155, 2.3.1.16, 2.3.1.9), encoded by Cwoe_2064.
- H(+) + NADPH + trans-tetradec-2-enoyl-CoA <-> myristoyl-CoA(4-) + NADP(+) in the intracellular. trans-Tetradec-2-enoyl-CoA reductase (EC 1.3.1.38, 1.3.1.8), encoded by Cwoe_0199 or Cwoe_0834 or Cwoe_1659 or Cwoe_4008.
- H(+) + (E)-hexadec-2-enoyl-CoA + NADPH <-> NADP(+) + palmitoyl-CoA in the intracellular. hexadecanoyl-CoA:NADP+ trans-2-oxidoreductase (EC 1.3.1.38, 1.3.1.8), encoded by Cwoe_0199 or Cwoe_0834 or Cwoe_1659 or Cwoe_4008.
- H(+) + NADPH + trans-dodec-2-enoyl-CoA(4-) <-> lauroyl-CoA(4-) + NADP(+) in the intracellular. trans-Dodec-2-enoyl-CoA reductase (EC 1.3.1.38, 1.3.1.8), encoded by Cwoe_0199 or Cwoe_0834 or Cwoe_1659 or Cwoe_4008.
- H(+) + trans-dec-2-enoyl-CoA + NADPH <-> decanoyl-CoA + NADP(+) in the intracellular. trans-Dec-2-enoyl-CoA reductase (EC 1.3.1.38, 1.3.1.8), encoded by Cwoe_0199 or Cwoe_0834 or Cwoe_1659 or Cwoe_4008.
- H(+) + NADPH + trans-oct-2-enoyl-CoA <-> octanoyl-CoA(4-) + NADP(+) in the intracellular. trans-Oct-2-enoyl-CoA reductase (EC 1.3.1.38, 1.3.1.8), encoded by Cwoe_0199 or Cwoe_0834 or Cwoe_1659 or Cwoe_4008.
- H(+) + NADPH + trans-hex-2-enoyl-CoA <-> NADP(+) + hexanoyl-CoA in the intracellular. trans-Hex-2-enoyl-CoA reductase (EC 1.3.1.38, 1.3.1.8), encoded by Cwoe_0199 or Cwoe_0834 or Cwoe_1659 or Cwoe_4008.
- H(+) + trans-2,3-didehydroacyl-CoA + NADPH <-> acyl-CoA + NADP(+) in the intracellular. acyl-CoA:NADP+ 2-oxidoreductase (EC 1.3.1.37, 1.3.1.38, 1.3.1.8, 1.3.1.93), encoded by MetaCyc_GH82_4216_MONOMER.
- H2O + palmitoyl-CoA <-> H(+) + palmitate + CoA in the intracellular. Palmitoyl-CoA hydrolase (EC 3.1.2.2, 3.1.2.22), encoded by Cwoe_0411 or Cwoe_1388 or Cwoe_1423 or Cwoe_2675.
- H(+) + NADH(2-) + 3-oxohexanoyl-CoA <-> (S)-3-hydroxyhexanoyl-CoA + NAD(+) in the intracellular. (S)-hydroxyhexanoyl-CoA:NAD+ oxidoreductase (EC 1.1.1.211, 1.1.1.35), encoded by Cwoe_1505.
- H2O + trans-hex-2-enoyl-CoA <-> (S)-3-hydroxyhexanoyl-CoA in the intracellular. (S)-Hydroxyhexanoyl-CoA hydro-lyase (EC 4.2.1.-, 4.2.1.17, 4.2.1.74), encoded by Cwoe_1505 or Cwoe_2349 or Cwoe_2352 or Cwoe_2696 or Cwoe_2706 or Cwoe_3837 or Cwoe_4725.
- H(+) + NADH(2-) + 3-oxooctanoyl-CoA <-> (S)-3-hydroxyoctanoyl-CoA + NAD(+) in the intracellular. (S)-hydroxyoctanoyl-CoA:NAD+ oxidoreductase (EC 1.1.1.211, 1.1.1.35), encoded by Cwoe_1505.
- H2O + trans-oct-2-enoyl-CoA <-> (S)-3-hydroxyoctanoyl-CoA in the intracellular. (S)-Hydroxyoctanoyl-CoA hydro-lyase (EC 4.2.1.17, 4.2.1.74), encoded by Cwoe_1505 or Cwoe_2349 or Cwoe_2352 or Cwoe_2696 or Cwoe_2706 or Cwoe_3837 or Cwoe_4725.
- H(+) + NADH(2-) + 3-oxodecanoyl-CoA <-> (S)-3-hydroxydecanoyl-CoA + NAD(+) in the intracellular. (S)-hydroxydecanoyl-CoA:NAD+ oxidoreductase (EC 1.1.1.211, 1.1.1.35), encoded by Cwoe_1505.
- H2O + trans-dec-2-enoyl-CoA <-> (S)-3-hydroxydecanoyl-CoA in the intracellular. (S)-Hydroxydecanoyl-CoA hydro-lyase (EC 4.2.1.17, 4.2.1.74), encoded by Cwoe_1505 or Cwoe_2349 or Cwoe_2352 or Cwoe_2696 or Cwoe_2706 or Cwoe_3837 or Cwoe_4725 or MetaCyc_GH82_500_MONOMER or MetaCyc_GH82_965_MONOMER or MetaCyc_GH82_1587_MONOMER or MetaCyc_GH82_1604_MONOMER or MetaCyc_GH82_1675_MONOMER or MetaCyc_GH82_1924_MONOMER or MetaCyc_GH82_2061_MONOMER or MetaCyc_GH82_2173_MONOMER or MetaCyc_GH82_2177_MONOMER or MetaCyc_GH82_2202_MONOMER or MetaCyc_GH82_2203_MONOMER or MetaCyc_GH82_2348_MONOMER or MetaCyc_GH82_2352_MONOMER or MetaCyc_GH82_2364_MONOMER or MetaCyc_GH82_2367_MONOMER or MetaCyc_GH82_2711_MONOMER or MetaCyc_GH82_2721_MONOMER or MetaCyc_GH82_3864_MONOMER or MetaCyc_GH82_4098_MONOMER or MetaCyc_GH82_4763_MONOMER or MetaCyc_GH82_4979_MONOMER.
- H(+) + NADH(2-) + 3-oxolauroyl-CoA <-> (S)-3-hydroxylauroyl-CoA + NAD(+) in the intracellular. (S)-3-hydroxydodecanoyl-CoA:NAD+ oxidoreductase (EC 1.1.1.211, 1.1.1.35), encoded by Cwoe_1505.
- H2O + trans-dodec-2-enoyl-CoA(4-) <-> (S)-3-hydroxylauroyl-CoA in the intracellular. (S)-3-Hydroxydodecanoyl-CoA hydro-lyase (EC 4.2.1.17, 4.2.1.74), encoded by Cwoe_1505 or Cwoe_2349 or Cwoe_2352 or Cwoe_2696 or Cwoe_2706 or Cwoe_3837 or Cwoe_4725.
- H(+) + NADH(2-) + 3-oxotetradecanoyl-CoA <-> (S)-3-hydroxytetradecanoyl-CoA + NAD(+) in the intracellular. (S)-3-Hydroxytetradecanoyl-CoA:NAD+ oxidoreductase (EC 1.1.1.211, 1.1.1.35), encoded by Cwoe_1505.
- H2O + trans-tetradec-2-enoyl-CoA <-> (S)-3-hydroxytetradecanoyl-CoA in the intracellular. (S)-3-Hydroxytetradecanoyl-CoA hydro-lyase (EC 4.2.1.17, 4.2.1.74), encoded by Cwoe_1505 or Cwoe_2349 or Cwoe_2352 or Cwoe_2696 or Cwoe_2706 or Cwoe_3837 or Cwoe_4725.
- H(+) + NADH(2-) + 3-oxopalmitoyl-CoA(4-) <-> NAD(+) + (S)-3-hydroxypalmitoyl-CoA in the intracellular. (S)-3-Hydroxyhexadecanoyl-CoA:NAD+ oxidoreductase (EC 1.1.1.211, 1.1.1.35), encoded by Cwoe_1505.
- H2O + (E)-hexadec-2-enoyl-CoA <-> (S)-3-hydroxypalmitoyl-CoA in the intracellular. (S)-3-Hydroxyhexadecanoyl-CoA hydro-lyase (EC 4.2.1.17, 4.2.1.74), encoded by Cwoe_1505 or Cwoe_2349 or Cwoe_2352 or Cwoe_2696 or Cwoe_2706 or Cwoe_3837 or Cwoe_4725.

Genes: Cwoe_0195, Cwoe_0305, Cwoe_1504, Cwoe_2056, Cwoe_2347, Cwoe_2359, Cwoe_4001, Cwoe_4643, Cwoe_4698, Cwoe_2064, Cwoe_1505, Cwoe_2349, Cwoe_2352, Cwoe_2696, Cwoe_2706, Cwoe_3837, Cwoe_4725, MetaCyc_GH82_500_MONOMER, MetaCyc_GH82_965_MONOMER, MetaCyc_GH82_1587_MONOMER, MetaCyc_GH82_1604_MONOMER, MetaCyc_GH82_1675_MONOMER, MetaCyc_GH82_1924_MONOMER, MetaCyc_GH82_2061_MONOMER, MetaCyc_GH82_2173_MONOMER, MetaCyc_GH82_2177_MONOMER, MetaCyc_GH82_2202_MONOMER, MetaCyc_GH82_2203_MONOMER, MetaCyc_GH82_2348_MONOMER, MetaCyc_GH82_2352_MONOMER, MetaCyc_GH82_2364_MONOMER, MetaCyc_GH82_2367_MONOMER, MetaCyc_GH82_2711_MONOMER, MetaCyc_GH82_2721_MONOMER, MetaCyc_GH82_3864_MONOMER, MetaCyc_GH82_4098_MONOMER, MetaCyc_GH82_4763_MONOMER, MetaCyc_GH82_4979_MONOMER, Cwoe_0199, Cwoe_0834, Cwoe_1659, Cwoe_4008, Cwoe_0411, Cwoe_1388, Cwoe_1423, Cwoe_2675, MetaCyc_GH82_4216_MONOMER